Riboflavin metabolism in Bacillus cereus (strain B4264)
Subsystem of Path2Models BMID000000141991, a genome-scale metabolic model of Bacillus cereus (strain B4264). It holds 11 reactions and 16 genes.
The model assigns no subsystems; reactions are grouped by the KEGG pathway of their KEGG reaction, so a group may be only a fragment of its pathway. Arrows are two-way because the pipeline did not curate directions.

1. ATP:FMN adenylyltransferase, EC 2.7.7.2
   H(+) + ATP + flavin mononucleotide ⇌ diphosphate(3-) + FAD  (intracellular)
   Genes: BCB4264_A3907 or MetaCyc_GI1K_3877_MONOMER
   KEGG R00161

2. GTP 7,8-8,9-dihydrolase (diphosphate-forming), EC 3.5.4.25
   3 H2O + GTP ⇌ 2 H(+) + diphosphate(3-) + formate + 2,5-diamino-4-hydroxy-6-(5-phosphonatoribosylamino)pyrimidine(3-)  (intracellular)
   Genes: BCB4264_A3398 or BCB4264_A4222 or MetaCyc_GI1K_3369_MONOMER or MetaCyc_GI1K_4183_MONOMER
   KEGG R00425

3. 2,5-Diamino-6-hydroxy-4-(5-phosphoribosylamino)-pyrimidine 2-aminohydrolase, EC 3.5.4.26
   H(+) + H2O + 2,5-diamino-4-hydroxy-6-(5-phosphonatoribosylamino)pyrimidine(3-) ⇌ NH4(+) + 5-amino-6-(5-phospho-D-ribosylamino)uracil  (intracellular)
   Genes: BCB4264_A3397 or BCB4264_A4220 or MetaCyc_GI1K_4181_MONOMER
   KEGG R03459

4. 5-amino-6-(5-phosphoribitylamino)uracil:NADP+ 1'-oxidoreductase, EC 1.1.1.193
   H(+) + 5-amino-6-(5-phospho-D-ribosylamino)uracil + NADPH ⇌ 5-amino-6-(5-phospho-D-ribitylamino)uracil + NADP(+)  (intracellular)
   Genes: BCB4264_A3397 or BCB4264_A4220 or MetaCyc_GI1K_3368_MONOMER or MetaCyc_GI1K_4181_MONOMER
   KEGG R03458

5. R07280, EC 3.1.3.-
   5-amino-6-(D-ribitylamino)uracil + phosphate ⇌ 5-amino-6-(5-phospho-D-ribitylamino)uracil + H2O  (intracellular)
   KEGG R07280

6. FMNH2:NADP+ oxidoreductase, EC 1.5.1.-, 1.5.1.29, 1.5.1.38, 1.5.1.39
   2 H(+) + flavin mononucleotide + NADPH ⇌ FMNH2 + NADP(+)  (intracellular)
   Genes: MetaCyc_GI1K_1666_MONOMER or MetaCyc_GI1K_5248_MONOMER
   KEGG R05706

7. D-ribulose 5-phosphate formate-lyase (L-3,4-dihydroxybutan-2-one 4-phosphate-forming), EC 4.1.99.12
   H(+) + 1-deoxy-L-glycero-tetrulose 4-phosphate + formate ⇌ D-ribulose 5-phosphate(2-)  (intracellular)
   Genes: BCB4264_A4222 or MetaCyc_GI1K_4183_MONOMER
   KEGG R07281

8. ATP:riboflavin 5'-phosphotransferase, EC 2.7.1.26
   H(+) + flavin mononucleotide + ADP ⇌ riboflavin + ATP  (intracellular)
   Genes: BCB4264_A3907 or MetaCyc_GI1K_3877_MONOMER
   KEGG R00549

9. 6,7-Dimethyl-8-(1-D-ribityl)lumazine:6,7-dimethyl-8-(1-D-ribityl)lumazine 2,3-butanediyltransferase, EC 2.5.1.9
   H(+) + riboflavin + 5-amino-6-(D-ribitylamino)uracil ⇌ H(+) + 2 6,7-dimethyl-8-(1-D-ribityl)lumazine  (intracellular)
   Genes: BCB4264_A4221 or MetaCyc_GI1K_4182_MONOMER
   KEGG R00066

10. 5-amino-6-(D-ribitylamino)uracil butanedionetransferase, EC 2.5.1.78, 2.5.1.9
   H(+) + 6,7-dimethyl-8-(1-D-ribityl)lumazine + 2 H2O + phosphate ⇌ H(+) + 1-deoxy-L-glycero-tetrulose 4-phosphate + 5-amino-6-(D-ribitylamino)uracil  (intracellular)
   Genes: BCB4264_A4223 or MetaCyc_GI1K_4184_MONOMER
   KEGG R04457

11. CTP:riboflavin 5'-phosphotransferase, EC 2.7.1.161
   H(+) + CDP + flavin mononucleotide ⇌ riboflavin + CTP(3-)  (intracellular)
   Genes: BCB4264_A3907
   KEGG R08574

Genes: BCB4264_A4222, MetaCyc_GI1K_4183_MONOMER, BCB4264_A3907, MetaCyc_GI1K_3877_MONOMER, BCB4264_A3398, MetaCyc_GI1K_3369_MONOMER, BCB4264_A3397, BCB4264_A4220, MetaCyc_GI1K_4181_MONOMER, MetaCyc_GI1K_3368_MONOMER, BCB4264_A4223, MetaCyc_GI1K_4184_MONOMER, BCB4264_A4221, MetaCyc_GI1K_4182_MONOMER, MetaCyc_GI1K_1666_MONOMER, MetaCyc_GI1K_5248_MONOMER